Pathway: Amino sugar and nucleotide sugar metabolism - Acidovorax sp. 1608163
KEGG pathway acio00520
Organism: Acidovorax sp. 1608163 (Prokaryotes > Bacteria > Betaproteobacteria > Acidovorax)
Genes are placed on KEGG's reference pathway by orthology. The organism may not use every step.
Only part of this genome's gene assignments is listed here.
Class: Metabolism > Glycan biosynthesis and metabolism

UDP-MurNAc biosynthesis, Fru-6P => UDP-MurNAc (module M00995, complete in this genome)
(1) D-Fructose 6-phosphate => D-Glucosamine 6-phosphate. L-Glutamine + D-Fructose 6-phosphate <=> L-Glutamate + D-Glucosamine 6-phosphate (R00768, EC 2.6.1.16). Catalysed by glutamine---fructose-6-phosphate transaminase (isomerizing): glmS (EAG14_03440).
(2) D-Glucosamine 6-phosphate <=> alpha-D-Glucosamine 1-phosphate. alpha-D-Glucosamine 1-phosphate <=> D-Glucosamine 6-phosphate (R02060, EC 5.4.2.10). Catalysed by phosphoglucosamine mutase: EAG14_06205.
(3) alpha-D-Glucosamine 1-phosphate => N-Acetyl-alpha-D-glucosamine 1-phosphate. Acetyl-CoA + alpha-D-Glucosamine 1-phosphate <=> CoA + N-Acetyl-alpha-D-glucosamine 1-phosphate (R05332, EC 2.3.1.157). Catalysed by bifunctional UDP-N-acetylglucosamine pyrophosphorylase / glucosamine-1-phosphate N-acetyltransferase: glmU (EAG14_03425).
(4) N-Acetyl-alpha-D-glucosamine 1-phosphate => UDP-N-acetyl-alpha-D-glucosamine. UTP + N-Acetyl-alpha-D-glucosamine 1-phosphate <=> Diphosphate + UDP-N-acetyl-alpha-D-glucosamine (R00416, EC 2.7.7.23). Catalysed by bifunctional UDP-N-acetylglucosamine pyrophosphorylase / glucosamine-1-phosphate N-acetyltransferase: glmU.
(5) UDP-N-acetyl-alpha-D-glucosamine => UDP-N-acetyl-3-(1-carboxyvinyl)-D-glucosamine. Phosphoenolpyruvate + UDP-N-acetyl-alpha-D-glucosamine <=> UDP-N-acetyl-3-(1-carboxyvinyl)-D-glucosamine + Orthophosphate (R00660, EC 2.5.1.7). Catalysed by UDP-N-acetylglucosamine 1-carboxyvinyltransferase: murA (EAG14_03740).
(6) UDP-N-acetyl-3-(1-carboxyvinyl)-D-glucosamine => UDP-N-acetylmuramate. UDP-N-acetylmuramate + NAD+ <=> UDP-N-acetyl-3-(1-carboxyvinyl)-D-glucosamine + NADH + H+ (R03191, EC 1.3.1.98). Catalysed by UDP-N-acetylmuramate dehydrogenase: EAG14_07360. Alternatively: UDP-N-acetylmuramate + NADP+ <=> UDP-N-acetyl-3-(1-carboxyvinyl)-D-glucosamine + NADPH + H+ (R03192, EC 1.3.1.98). Catalysed by UDP-N-acetylmuramate dehydrogenase: EAG14_07360.

UDP-MurNAc biosynthesis, anhMurNAc => UDP-MurNAc (module M00996, complete in this genome)
(1) 1,6-Anhydro-N-acetyl-beta-muramate => N-Acetylmuramic acid 6-phosphate. ATP + 1,6-Anhydro-N-acetyl-beta-muramate + H2O <=> ADP + N-Acetylmuramic acid 6-phosphate (R12755, EC 2.7.1.170). Catalysed by anhydro-N-acetylmuramic acid kinase: EAG14_03395.
(2) N-Acetylmuramic acid 6-phosphate => N-Acetylmuramate. N-Acetylmuramic acid 6-phosphate + H2O <=> N-Acetylmuramate + Orthophosphate (R11785, EC 3.1.3.105). Catalysed by N-acetyl-D-muramate 6-phosphate phosphatase: EAG14_08200.
(3) N-Acetylmuramate => N-Acetylmuramic acid alpha-1-phosphate. N-Acetylmuramate + ATP <=> N-Acetylmuramic acid alpha-1-phosphate + ADP (R11024, EC 2.7.1.221). Catalysed by N-acetylmuramate 1-kinase: EAG14_22320.
(4) N-Acetylmuramic acid alpha-1-phosphate => UDP-N-acetylmuramate. N-Acetylmuramic acid alpha-1-phosphate + UTP <=> UDP-N-acetylmuramate + Diphosphate (R11025, EC 2.7.7.99). Catalysed by N-acetyl-alpha-D-muramate 1-phosphate uridylyltransferase: EAG14_01300.

GDP-Man biosynthesis, Fru-6P => GDP-Man (module M01000, complete in this genome)
(1) D-Fructose 6-phosphate <=> D-Mannose 6-phosphate. D-Mannose 6-phosphate <=> D-Fructose 6-phosphate (R00772, EC 5.3.1.8). Catalysed by mannose-1-phosphate guanylyltransferase / mannose-6-phosphate isomerase: EAG14_17785.
(2) D-Mannose 6-phosphate <=> D-Mannose 1-phosphate (R01818, EC 5.4.2.8). Catalysed by phosphomannomutase: EAG14_08880.
(3) D-Mannose 1-phosphate <=> GDP-mannose. GTP + D-Mannose 1-phosphate <=> Diphosphate + GDP-mannose (R00885, EC 2.7.7.13). Catalysed by mannose-1-phosphate guanylyltransferase / mannose-6-phosphate isomerase: EAG14_17785.

UDP-Glc biosynthesis, Glc => UDP-Glc (module M00549, partly present)
(1) alpha-D-Glucose => alpha-D-Glucose 6-phosphate. ATP + alpha-D-Glucose <=> ADP + alpha-D-Glucose 6-phosphate (R01786, EC 2.7.1.2). Catalysed by glucokinase: glk (EAG14_17875).
(2) alpha-D-Glucose 6-phosphate <=> D-Glucose 1-phosphate. Reaction R00959.
(3) D-Glucose 1-phosphate <=> UDP-glucose. UTP + D-Glucose 1-phosphate <=> Diphosphate + UDP-glucose (R00289, EC 2.7.7.9). Catalysed by UTP--glucose-1-phosphate uridylyltransferase: galU (EAG14_06700).

Further reactions
- UDP-glucose => UDP-glucuronate. UDP-glucose + H2O + 2 NAD+ <=> UDP-glucuronate + 2 NADH + 2 H+ (R00286, EC 1.1.1.22). Catalysed by UDPglucose 6-dehydrogenase: EAG14_16555.
- UDP-glucose <=> UDP-alpha-D-galactose (R00291, EC 5.1.3.2). Catalysed by UDP-glucose 4-epimerase: galE (EAG14_17420).
- N-Acetyl-D-glucosamine => N-Acetyl-alpha-D-glucosamine 1-phosphate. N-Acetyl-D-glucosamine + ATP <=> N-Acetyl-alpha-D-glucosamine 1-phosphate + ADP (R08968, EC 2.7.1.162, 2.7.1.-). Catalysed by N-acetylmuramate 1-kinase: EAG14_22320.
- Chitobiose => N-Acetyl-D-glucosamine. Chitobiose + H2O <=> 2 N-Acetyl-D-glucosamine (R00022, EC 3.2.1.52). Catalysed by beta-N-acetylhexosaminidase: EAG14_16580.
- alpha-D-Glucose 6-phosphate <=> beta-D-Fructose 6-phosphate (R02740, EC 5.3.1.9). Catalysed by glucose-6-phosphate isomerase: EAG14_17860.
- alpha-D-Glucose 6-phosphate <=> D-Fructose 6-phosphate (R13199, EC 5.3.1.9). Catalysed by glucose-6-phosphate isomerase: EAG14_17860.
- D-Glucose 1-phosphate <=> CDP-glucose. CTP + D-Glucose 1-phosphate <=> Diphosphate + CDP-glucose (R00956, EC 2.7.7.33). Catalysed by glucose-1-phosphate cytidylyltransferase: rfbF (EAG14_17745).
- D-Glucose 1-phosphate => dTDP-glucose. dTTP + D-Glucose 1-phosphate <=> Diphosphate + dTDP-glucose (R02328, EC 2.7.7.24). Catalysed by glucose-1-phosphate thymidylyltransferase: rfbA (EAG14_17770), rfbA (EAG14_18735).
- D-Mannose => D-Mannose 6-phosphate. Protein N(pi)-phospho-L-histidine + D-Mannose <=> Protein histidine + D-Mannose 6-phosphate (R02630, EC 2.7.1.191). Catalysed by mannose PTS system EIIA component: EAG14_20085.
- D-Fructose => D-Fructose 6-phosphate. ATP + D-Fructose <=> ADP + D-Fructose 6-phosphate (R00760, EC 2.7.1.4). Catalysed by fructokinase: EAG14_03280, EAG14_05920.

Modules complete in this genome
- UDP-GlcNAc biosynthesis, prokaryotes, Fru-6P => UDP-GlcNAc (M00909)
- UDP-MurNAc biosynthesis, Fru-6P => UDP-MurNAc (M00995)
- UDP-MurNAc biosynthesis, anhMurNAc => UDP-MurNAc (M00996)
- GDP-Man biosynthesis, Fru-6P => GDP-Man (M01000)
